Reactions with no subsystem in Gardnerella vaginalis
Subsystem of 2702.105 (emmamglass/bacterialvaginosis_interactions), a genome-scale metabolic model of Gardnerella vaginalis. It holds 95 reactions and 50 genes.
The model names genes by KEGG entries, such as cap:CLDAP_13880. These are probably homologs, not this organism's own genes.

1. Pled (rxn26310_c), EC 2.7.7.65
   2 GTP <=> cdiGMP + 2 PPi + 2 H+  (cytosol)
   Genes: cap:CLDAP_13880 or gba:J421_2715 or bsed:DN745_08300 or mbu:Mbur_1899 or tjr:TherJR_1765 or pcay:FRD00_28285 or bmx:BMS_2753

2. ATP:adenylylsulfate 3'-phosphotransferase (rxn03372_c), EC 2.7.1.25
   Adenylylselenate + ATP <=> 3'-Phosphoadenylylselenate + ADP + H+  (cytosol)
   Genes: gak:X907_0578 or pmob:HG718_01310 or abq:ABAZ39_06030 or azt:TSH58p_03810 or rpe:RPE_1761

3. Glucose 6-Phosphate Dehydrogenase (G6P-A) (rxn35355_c), EC 1.1.1.49
   6-O-phosphonato-alpha-D-glucopyranose + NADP <=> NADPH + H+ + 6-phospho-D-glucono-1-5-lactone  (cytosol)
   Genes: gvg:HMPREF0421_21326

4. dTDPglucose 4-epimerase (rxn32605_c), EC 5.1.3.2
   dTDPglucose <=> dTDP-galactose  (cytosol)
   Genes: con:TQ29_09885 or gvg:HMPREF0421_21174

5. Udp Glucose Nad 6 Oxidoreductase (rxn31394_c)
   H2O + NAD + UDP-glucose => UDPglucuronate + NADH + 4 H+  (cytosol)
   Genes: sst:SSUST3_0748

6. tRNA-guanine:queuine tRNA-ribosyltransferase (rxn06485_c), EC 2.4.2.29
   Base Q + tRNA guanine <=> tRNA queuine + Guanine  (cytosol)
   Genes: gvh:HMPREF9231_0066

7. N-Acetylmuramoyl-Ala amidohydrolase (rxn02875_c), EC 3.5.1.28
   N-Acetylmuramoyl-Ala + H2O <=> N-Acetyl-D-muramoate + L-Alanine  (cytosol)
   Genes: aur:HMPREF9243_1865 or aft:BBF96_05200 or lagl:BEN83_03485 or cth:Cthe_0605

8. aminopeptidase (met-ala) (rxn30247_c)
   L-met-L-ala + H2O <=> L-Alanine + L-Methionine  (cytosol)

9. aminopeptidase (ala-leu) (rxn30240_c)
   L-ala-L-leu + H2O <=> L-Alanine + L-Leucine  (cytosol)

10. aminopeptidase (ala-gln) (rxn30241_c)
   L-ala-L-gln + H2O <=> L-Alanine + L-Glutamine  (cytosol)

11. aminopeptidase (ala-his) (rxn30239_c)
   L-ala-L-his + H2O <=> L-Histidine + L-Alanine  (cytosol)

12. Protein biosynthesis (protein_rxn)
   0.5 L-Alanine + 0.25 L-Arginine + 0.5 L-Asparagine + 0.5 L-Aspartate + 0.05 L-Cysteine + 0.25 L-Glutamine + 0.5 L-Glutamate + 0.5 Glycine + 0.05 L-Histidine + 0.5 L-Isoleucine + 0.5 L-Leucine + 0.5 L-Lysine + 0.25 L-Methionine + 0.5 L-Phenylalanine + 0.25 L-Proline + 0.5 L-Serine + 0.5 L-Threonine + 0.05 L-Tryptophan + 0.25 L-Tyrosine + 0.5 L-Valine + H2O + 20 ATP => Protein biosynthesis + 20 ADP + 20 Phosphate  (cytosol)

13. Biomass Reaction (biomass_GmPos)
   0.4 Protein biosynthesis + 0.15 RNA transcription + 0.05 DNA replication + 0.05 Lipid + 0.2 Cell Wall polymer + 0.2 Cofactor Pool + 20 H2O + 20 ATP => Biomass + 20 ADP + 20 Phosphate  (cytosol)

14. CTP:tRNA cytidylyltransferase (rxn16221_c), EC 2.7.7.72
   CTP + tRNA with a 3' cytidine <=> tRNA with a 3' CC + PPi + H+  (cytosol)
   Genes: chu:CHU_2535

15. ATP:tRNA adenylyltransferase (rxn16223_c), EC 2.7.7.72
   tRNA with a 3' CC + ATP <=> tRNA with a 3' CCA end + PPi + H+  (cytosol)
   Genes: chu:CHU_2535

16. O3-Acetyl-L-serine acetate-lyase (adding hydrogen sulfide) (rxn33241_c), EC 2.5.1.47, 2.5.1.49
   H2S2O3 + O-Acetyl-L-serine + trdrd <=> Sulfite + L-Cysteine + Acetate + H+ + trdox  (cytosol)
   Genes: gvg:HMPREF0421_21031 or pfla:Pflav_073950

17. Citrate Oxaloacetate-Lyase (Forming Acetate From The Pro-S Carboxymethyl Group Of Citrate) (rxn00265_c), EC 4.1.3.6
   Citrate <=> Acetate + Oxaloacetate  (cytosol)

18. Amp,Sulfite:Thioredoxin-Disulfide Oxidoreductase(Adenosine-5'-Phosphosulfate-Forming) (rxn05256_c), EC 1.8.4.10
   APS + trdrd <=> AMP + H+ + Sulfite + trdox  (cytosol)

19. Hydrogen Sulfide Nadp Oxidoreductase (rxn31408_c)
   3 H2O + NADP + H2S <=> NADPH + 5 H+ + Sulfite  (cytosol)

20. biotin synthase (ala-L producing) (rxn10089_c)
   Dethiobiotin + L-Cysteine => L-Alanine + 2 H+ + BIOT  (cytosol)

21. Cofactor Pool (cofactor_rxn)
   0.005 ABEE + 0.005 Mn2+ + 0.005 Ca2+ + 0.005 Fe2+ + 0.005 BIOT + 0.005 PAN + 0.005 Pyridoxol + 0.005 Folate + 0.005 Nicotinamide + 0.005 Riboflavin + 0.005 Thiamin + 0.005 Co2+ + 0.005 Mg + 0.005 Na+ + 0.005 K+ + 0.005 Cl- + 0.005 Acetyl-CoA + 0.0005 CoA + 0.0005 FAD + 0.005 NAD + 0.005 NADH + 0.005 NADP + 0.005 NADPH + 0.005 ATP + 0.005 ADP + 0.5 Phosphate + 0.005 PPi + 0.005 GTP + 0.005 GDP => Cofactor Pool  (cytosol)

22. Monocarboxylic acid amide amidohydrolase (rxn06522_c), EC 3.5.1.4
   Monocarboxylic acid amide + H2O <=> NH3 + Carboxylic acid  (cytosol)
   Genes: lagg:B0E33_10030 or vei:Veis_0353

23. (S)-2-Acetolactate pyruvate-lyase (carboxylating) (rxn34626_c), EC 2.2.1.6
   2-Hydroxyethyl-ThPP + Pyruvate <=> TPP + (2S)-2-hydroxy-2-methyl-3-oxobutanoate  (cytosol)
   Genes: gvg:HMPREF0421_20896

24. (S)-2-Aceto-2-hydroxybutanoate pyruvate-lyase (carboxylating) (rxn31792_c), EC 2.2.1.6
   2-Oxobutyrate + 2-Hydroxyethyl-ThPP <=> 2-Aceto-2-hydroxybutanoate + TPP  (cytosol)
   Genes: gvg:HMPREF0421_20896

25. 2-Acetolactate pyruvate-lyase (carboxylating) (rxn33391_c), EC 2.2.1.6
   Pyruvate + 2-Hydroxyethyl-ThPP <=> TPP + ALCTT  (cytosol)
   Genes: gvg:HMPREF0421_20896

26. biotin carboxylase (rxn34708_c), EC 6.3.4.14
   ATP + H2CO3 + Holo-[carboxylase] <=> Carboxybiotin-carboxyl-carrier protein + ADP + Phosphate + H+  (cytosol)
   Genes: gvg:HMPREF0421_21230

27. Os03g0599800 protein (rxn21936_c), EC 5.4.99.30
   UDP-L-arabinofuranose <=> UDP-L-arabinose  (cytosol)
   Genes: lacy:A4V08_23345 or gvg:HMPREF0421_20414

28. Glycodeoxycholate amidohydrolase (rxn03094_c), EC 3.5.1.24
   Glycodeoxycholate + H2O <=> Deoxycholate + Glycine  (cytosol)
   Genes: metg:HT051_02635

29. Taurodeoxycholate amidohydrolase (rxn03095_c), EC 3.5.1.24
   Taurodeoxycholate + H2O <=> Taurine + Deoxycholate  (cytosol)
   Genes: metg:HT051_02635

30. Alpha-Amylase, Amy3, Putative / 1,4-Alpha-D-Glucan Glucanohydrolase, Putative (rxn31228_c), EC 3.2.1.1
   Starch <=> Dextrin  (cytosol)
   Genes: gvg:HMPREF0421_20579 or gvg:HMPREF0421_20243

31. 2-dehydro-L-idonate:NADP+ 5-oxidoreductase (rxn15833_c), EC 1.1.1.274
   2-Dehydro-D-galactonate + NADP <=> 2,5-diketo-D-gluconate + NADPH + H+  (cytosol)
   Genes: gvg:HMPREF0421_20375

32. ATP:N-acetyl-D-glucosamine 1-phosphotransferase (rxn15882_c), EC 2.7.1.162
   N-Acetyl-beta-D-glucosamine + ATP <=> 2-acetamido-2-deoxy-1-O-phosphonato-alpha-D-glucopyranose + ADP + H+  (cytosol)
   Genes: mro:MROS_1678

33. Udp-Glucose:1,2-Diacyl-3-O-(Alpha-D-Glucopyranosyl)-Sn-Glycerol (1->2) Glucosyltransferase (rxn06869_c), EC 2.4.1.208
   1,2-Diacyl-3-O-(alpha-D-glucopyranosyl)-sn-glycerol + UDP-glucose <=> Glcalpha1->2Glcalpha1->3acyl2Gro + UDP  (cytosol)
   Genes: fma:FMG_0874

34. Se-Adenosylselenohomocysteine hydrolase (rxn03378_c), EC 3.3.1.1
   Se-Adenosylselenohomocysteine + H2O <=> Selenohomocysteine + Adenosine  (cytosol)
   Genes: gvg:HMPREF0421_20382

35. R05617_c (rxn31476_c)
   14 Farnesylfarnesylgeraniol + 37 1-4-Dihydroxy-2-naphthoate <=> 27 CO2 + 14 PPi + 135 H+ + 47 2dmmq7  (cytosol)
   Genes: gvg:HMPREF0421_20560

36. Cyanoglycoside glucohydrolase (rxn32425_c), EC 3.2.1.21
   Cyanoglycoside + H2O <=> Cyanohydrin + D-Glucose  (cytosol)
   Genes: now:GBF35_11770 or noa:BKM31_32915

37. B-Galactosidase (rxn29965_c), EC 3.2.1.108, 3.2.1.23
   Galactose + D-Glucose => LACT + H2O  (cytosol)
   Genes: bbp:BBPR_0482 or gvg:HMPREF0421_21247 or gvg:HMPREF0421_20100 or lrs:PX52LOC_03356 or alus:STSP2_02529

38. Atp:L-Selenomethione S-Adenosyltransferase (rxn03264_c), EC 2.5.1.6
   H2O + ATP + Selenomethionine <=> Se-Adenosylselenomethionine + Phosphate + PPi + H+  (cytosol)
   Genes: gvg:HMPREF0421_20762

39. Fructokinase (rxn33497_c), EC 2.7.1.1, 2.7.1.4
   ATP + D-Fructose <=> ADP + H+ + D-fructose-6-phosphate  (cytosol)
   Genes: gvh:HMPREF9231_0350

40. glycerol-3-phosphate acyltransferase (C14:0) (rxn08547_c), EC 2.3.1.15
   Glycerol-3-phosphate + Myristoyl-ACP <=> 1-tetradecanoyl-sn-glycerol 3-phosphate + ACP  (cytosol)

41. acyl-[acyl-carrier-protein] synthetase  (n-C8:0) (rxn08022_c), EC 6.2.1.20, 6.2.1.47
   octanoate + ATP + ACP <=> PPi + AMP + H+ + Octanoyl-ACP  (cytosol)

42. 1-tetradecanoyl-sn-glycerol 3-phosphate O-acyltransferase (n-C14:0) (rxn08084_c), EC 2.3.1.51
   1-tetradecanoyl-sn-glycerol 3-phosphate + H+ + Myristoyl-ACP <=> 1,2-ditetradecanoyl-sn-glycerol 3-phosphate + ACP  (cytosol)

43. diacylglycerol kinase (n-C14:0) (rxn08295_c), EC 2.7.1.107
   1,2-Diacyl-sn-glycerol ditetradecanoyl + ATP <=> 1,2-ditetradecanoyl-sn-glycerol 3-phosphate + ADP  (cytosol)

44. CDP-Diacylglycerol pyrophostatase (n-C14:0) (rxn08200_c), EC 3.6.1.26
   CDP-1,2-ditetradecanoylglycerol + H2O <=> CMP + H+ + 1,2-ditetradecanoyl-sn-glycerol 3-phosphate  (cytosol)

45. 5',5'''-P-1,P-4-tetraphosphate phosphorylase (rxn12854_c)
   ADP + GTP + H+ <=> H2O + Phosphate + AppppA  (cytosol)

46. aminopeptidase (pro-gly) (rxn08133_c), EC 3.4.11.2
   L-Prolinylglycine + H2O => Glycine + 2 H+ + L-Proline  (cytosol)

47. Pyridoxal 5'-Phosphate Synthase (Glutamine Hydrolyzing) (rxn23024_c), EC 4.3.3.6
   NH3 + ribose-5-phosphate + Glyceraldehyde3-phosphate => Pyridoxal phosphate + 4 H2O + Phosphate + H+  (cytosol)

48. Decaprenyl diphosphate synthase (rxn39069_c)
   7 Isopentenyldiphosphate + Farnesyldiphosphate <=> (E,E,E,E,E,E,E,Z,Z) Decaprenyl diphosphate + 7 PPi + 7 H+  (cytosol)

49. undecaprenyl-diphosphate synthase (rxn30323_c)
   (E,E,E,E,E,E,E,Z,Z) Decaprenyl diphosphate + Isopentenyldiphosphate <=> PPi + H+ + Bactoprenyl diphosphate  (cytosol)

50. Fructoselysine Kinase (rxn08532_c)
   fructoselysine + ATP <=> fructoselysine Phosphate + ADP  (cytosol)

51. Fructoselysine phosphate deglycase (rxn08530_c)
   fructoselysine Phosphate + H2O <=> L-Lysine + H+ + D-glucose-6-phosphate  (cytosol)

52. Phosphatidylglycerol synthase (n-C16:0) (rxn09111_c), EC 2.7.8.5
   CDP-1,2-dihexadecanoylglycerol + Glycerol-3-phosphate <=> CMP + Phosphatidylglycerophosphate dihexadecanoyl  (cytosol)

53. Lipid composition (lipid_rxn)
   0.005 Phosphatidylglycerophosphate ditetradecanoyl + 0.005 Phosphatidylglycerophosphate dihexadecanoyl + 0.005 Phosphatidylglycerol dioctadecanoyl + 0.005 Diglucosyl-1,2 dipalmitoylglycerol + 0.005 Diglucosyl-1,2 dimyristoylglycerol + 0.005 Monoglucosyl-1,2 dipalmitoylglycerol + 0.005 Monoglucosyl-1,2 dimyristoylglycerol => Lipid  (cytosol)

54. Hydrogen selenide:NADP+ oxidoreductase (rxn06418_c), EC 1.8.1.2
   3 H2O + 3 NADPH + Selenide <=> 3 NADP + 10 H+ + Selenite  (cytosol)

55. (E)-Octaprenyl-Diphosphate:Isopentenyl-Diphosphate Octaprenyltranstransferase (rxn05028_c), EC 2.5.1.-, 2.5.1.84, 2.5.1.85
   Isopentenyldiphosphate + Farnesylfarnesylgeraniol => Solanesyl diphosphate + PPi + H+  (cytosol)

56. OPPSYN-RXN (rxn38904_c), EC 2.5.1.-
   Isopentenyldiphosphate + Solanesyl diphosphate => PPi + H+ + (2E,6E,10E,14E,18E,22E,26E,30E,34E)-3,7,11,15,19,23,27,31,35,39-decamethyltetraconta-2,6,10,14,18,22,26,30,34,38-decaen-1-yl diphosphate  (cytosol)

57. undecaprenyl-diphosphate synthase (rxn30322_c)
   (2E,6E,10E,14E,18E,22E,26E,30E,34E)-3,7,11,15,19,23,27,31,35,39-decamethyltetraconta-2,6,10,14,18,22,26,30,34,38-decaen-1-yl diphosphate + Isopentenyldiphosphate => PPi + H+ + Bactoprenyl diphosphate  (cytosol)

58. L-Aspartate:ammonia ligase (ADP-forming) (rxn00339_c), EC 6.3.1.4
   ATP + NH3 + L-Aspartate => L-Asparagine + ADP + Phosphate + H+  (cytosol)

59. CDP-Diacylglycerol pyrophostatase (n-C16:0) (rxn08202_c), EC 3.6.1.26
   CDP-1,2-dihexadecanoylglycerol + H2O <=> 1,2-dihexadecanoyl-sn-glycerol 3-phosphate + CMP + H+  (cytosol)

60. diacylglycerol kinase (n-C16:0) (rxn34879_c), EC 2.7.1.107
   1,2-Diacyl-sn-glycerol dihexadecanoyl + ATP <=> ADP + 1,2-dihexadecanoyl-sn-glycerol 3-phosphate  (cytosol)

61. palmitoyl-1-acylglycerol-3-phosphate O-acyltransferase (rxn10211_c), EC 2.3.1.51
   1-hexadecanoyl-sn-glycerol 3-phosphate + Palmitoyl-CoA <=> CoA + 1,2-dihexadecanoyl-sn-glycerol 3-phosphate  (cytosol)

62. myristoyl-UDP-glucosyltransferase (monoglucosyl) (rxn10281_c)
   UDP-glucose + 1,2-Diacyl-sn-glycerol ditetradecanoyl <=> UDP + Monoglucosyl-1,2 dimyristoylglycerol  (cytosol)

63. myristoyl-UDP-glucosyltransferase (diglucosyl) (rxn10272_c)
   UDP-glucose + Monoglucosyl-1,2 dimyristoylglycerol <=> UDP + Diglucosyl-1,2 dimyristoylglycerol  (cytosol)

64. Protoporphyrinogen oxidase (rxn28460_c), EC 1.3.3.4
   3 O2 + 6 H+ + ProtoporphyrinogenIX <=> 6 H2O + Protoporphyrin  (cytosol)

65. protoporphyrinogen oxidase anaerobic (rxn13893_c)
   ProtoporphyrinogenIX <=> 6 H+ + Protoporphyrin  (cytosol)

66. Peptidoglycan synthesis (peptidoglycan_rxn)
   Undecaprenyl-diphospho-N-acetylmuramoyl-(N-acetylglucosamine)-L-alanyl-gamma-D-glutamyl-L-lysyl-D-alanyl-D-alanine + Undecaprenyl-diphospho-N-acetylmuramoyl--N-acetylglucosamine-L-ala-D-glu-meso-2-6-diaminopimeloyl-D-ala-D-ala + 4 ATP + H2O => generic peptidoglycan (mass) + Bactoprenyl diphosphate + 0.5 D-Alanine + 4 ADP + 4 Phosphate  (cytosol)

67. UDP-N-acetylmuramoyl-L-alanyl-D-gamma-glutamyl-meso-2,6-diaminopimelate-D-alanine L,D-carboxypeptidase (rxn09359_c)
   UDP-N-acetylmuramoyl-L-alanyl-D-gamma-glutamyl-meso-2,6-diaminopimelate-D-alanine + H2O <=> D-Alanine + UDP-N-acetylmuramoyl-L-alanyl-D-gamma-glutamyl-meso-2-6-diaminopimelate  (cytosol)

68. Gram positive cell wall biosynthesis (GmPos_cellwall)
   0.05 Teichoic acid + 1.5 generic peptidoglycan (mass) => Cell Wall polymer  (cytosol)

69. Aldehyde Dehydrogenase [Nad(P)+] (rxn36496_c), EC 1.2.1.5
   NADPH + octanoate => alpha-Tolualdehyde + H2O + NADP + 6 H+  (cytosol)

70. Sodium Pump (rxn18910_c), EC 3.6.3.9, 7.2.2.l
   H2O [extracellular] + ATP [cytosol] + 2 K+ [extracellular] + 3 Na+ [extracellular] <=> 2 K+ [cytosol] + 3 Na+ [cytosol] + ADP [cytosol] + Phosphate [cytosol] + H+ [cytosol]

71. Nicotinate Nucleotide Pyrophosphate Phosphoribosyltransferase Carboxylating (rxn31437_c)
   H+ + 5 PRPP + 3 Quinolinate => 6 PPi + 13 CO + 3 Nicotinate ribonucleotide  (cytosol)

72. DNA replication (dna_rxn)
   dATP + 0.5 dCTP + TTP + 0.5 dGTP + 4 ATP + H2O => DNA replication + 4 ADP + 4 Phosphate + PPi  (cytosol)

73. Fatty acid oxidation (double bond on odd num. carbon), peroxisomal (rxn09471_c)
   Tetradecenoyl-CoA + 6 H2O + 6 NAD + 5 O2 + 6 CoA <=> 6 NADH + 7 Acetyl-CoA + 5 H2O2 + 7 H+  (cytosol)

74. fatty acid oxidation (tetradecansoyl-CoA), peroxisomal (rxn09463_c)
   Lignoceroyl-CoA + 3 H2O + 3 NAD + 3 O2 + 3 CoA <=> 3 NADH + 3 Acetyl-CoA + 3 H2O2 + 3 H+ + strcoa  (cytosol)

75. stearoyl-1-acylglycerol-3-phosphate O-acyltransferase (rxn10213_c), EC 2.3.1.51
   strcoa + 1-octadecanoyl-sn-glycerol 3-phosphate + H+ <=> 1,2-dioctadecanoyl-sn-glycerol 3-phosphate + CoA  (cytosol)

76. cardiolipin hydrolase (periplasm, n-C18:0) (rxn08224_c)
   cardiolipin tetraoctadecanoyl + H2O <=> 1,2-dioctadecanoyl-sn-glycerol 3-phosphate + Phosphatidylglycerol dioctadecanoyl  (cytosol)

77. cardiolipin synthase (periplasmic, n-C18:0) (rxn08231_c)
   2 Phosphatidylglycerol dioctadecanoyl <=> cardiolipin tetraoctadecanoyl + Glycerol  (cytosol)

78. acyl carrier protein synthase, mitochondrial (rxn09532_c)
   H2O + CoA => Adenosine 3-5-bisphosphate + 2 H+ + Phosphopantetheine  (cytosol)

79. 3'(2'),5'-BISPHOSPHATE-NUCLEOTIDASE-RXN (rxn32810_c), EC 3.1.3.7
   H2O + Adenosine 3-5-bisphosphate => Phosphate + AMP  (cytosol)
   Genes: kst:KSMBR1_2007 or gvg:HMPREF0421_20492 or dal:Dalk_2742

80. Glycerol-3-Phosphate: Acyl-Coa Acyltransferase (16:0) (rxn10202_c), EC 2.3.1.15
   H+ + Glycerol-3-phosphate + Palmitoyl-CoA <=> CoA + 1-hexadecanoyl-sn-glycerol 3-phosphate  (cytosol)

81. ornithine carbamoyltransferase (rxn30043_c), EC 2.1.3.3
   2,5-Diaminopentanoate + Carbamoylphosphate => Phosphate + H+ + Citrulline  (cytosol)

82. rxn40643_c, EC 1.14.14.47
   3 Reduced-flavodoxins + 4 O2 + 2 L-Arginine + 4 H+ <=> 2 NO + 3 Oxidized-flavodoxins + 4 H2O + 2 Citrulline  (cytosol)

83. Teichoic acid biosynthesis (teichoicacid_rxn)
   CDPglycerol + N-Acetyl-beta-D-mannosaminyl-1,4-N-acetyl-D- glucosaminyldiphosphoundecaprenol => Teichoic acid + CMP  (cytosol)

84. UDP-N-acetylmuramate:L-alanyl-gamma-D-glutamyl-meso-diaminopimelate-D-alanine ligase (rxn09360_c)
   L-alanine-D-glutamate-meso-2,6-diaminoheptanedioate-D-alanine + ATP + UDP-MurNAc <=> UDP-N-acetylmuramoyl-L-alanyl-D-gamma-glutamyl-meso-2,6-diaminopimelate-D-alanine + ADP + Phosphate + H+  (cytosol)

85. Ornithine Aminotransferase (rxn30091_c)
   2-Oxoglutarate + 2,5-Diaminopentanoate <=> L-Glutamate + L-Glutamate5-semialdehyde  (cytosol)

86. Phosphatidylglycerol synthase (n-C14:0) (rxn09109_c), EC 2.7.8.5
   Glycerol-3-phosphate + CDP-1,2-ditetradecanoylglycerol <=> CMP + Phosphatidylglycerophosphate ditetradecanoyl  (cytosol)

87. fatty-acid--CoA ligase (n-C24:0), peroxisomal (rxn09446_c)
   ATP + CoA + tetracosanoate => Lignoceroyl-CoA + PPi + AMP + H+  (cytosol)

88. RNA transcription (rna_rxn)
   0.5 CTP + 0.5 UTP + 2 ATP + 0.5 GTP + H2O => RNA transcription + 2 ADP + 2 Phosphate + PPi  (cytosol)

89. UTP:Sedoheptulose 7-phosphate 1-phosphotransferase (rxn01347_c), EC 2.7.1.11
   UTP + Sedoheptulose7-phosphate <=> UDP + H+ + Sedoheptulose 1,7-bisphosphate  (cytosol)

90. palmitoyl-UDP-glucosyltransferase (monoglucosyl) (rxn10280_c)
   UDP-glucose + 1,2-Diacyl-sn-glycerol dihexadecanoyl <=> UDP + Monoglucosyl-1,2 dipalmitoylglycerol  (cytosol)

91. palmitoyl-UDP-glucosyltransferase (diglucosyl) (rxn10271_c)
   UDP-glucose + Monoglucosyl-1,2 dipalmitoylglycerol <=> UDP + Diglucosyl-1,2 dipalmitoylglycerol  (cytosol)

92. indolepyruvate ferredoxin oxidoreductase (phenylpyvurate) (rxn10562_c)
   2 ferredoxin (oxidized) 2[4Fe-4S] + CoA + Phenylpyruvate <=> 2 ferredoxin (reduced) 2[4Fe-4S] + CO2 + H+ + Phenylacetyl-CoA  (cytosol)

93. nitrogenase (rxn10580_c)
   32 H2O + 32 ATP + N2 + 8 ferredoxin (reduced) 2[4Fe-4S] <=> 32 ADP + 32 Phosphate + 2 NH3 + 22 H+ + H2 + 8 ferredoxin (oxidized) 2[4Fe-4S]  (cytosol)

94. rxn41598_c, EC 1.18.6.2
   40 H2O + 40 ATP + N2 + 12 Reduced-ferredoxins <=> 40 ADP + 40 Phosphate + 2 NH3 + 26 H+ + 3 H2 + 12 Oxidized-ferredoxins  (cytosol)

95. rxn41785_c, EC 1.17.1.11
   NAD + 2 Formate + 2 Oxidized-ferredoxins <=> NADH + 2 CO2 + H+ + 2 Reduced-ferredoxins  (cytosol)